Pathway: Carbon metabolism - Enterobacter ludwigii EcWSU1
KEGG pathway eec01200
Organism: Enterobacter ludwigii EcWSU1 (Prokaryotes > Bacteria > Enterobacteria > Enterobacter)
Projected from a reference pathway through KEGG orthologs, so not all of it need apply to this organism.
Class: Pathway map

Carbon metabolism is the most basic aspect of life. This map presents an overall view of central carbon metabolism, where the number of carbons is shown for each compound denoted by a circle, excluding a cofactor (CoA, CoM, THF, or THMPT) that is replaced by an asterisk. The map contains carbon utilization pathways of glycolysis (map00010), pentose phosphate pathway (map00030), and citrate cycle (map00020), and six known carbon fixation pathways (map00710 and map00720) as well as some pathways of methane metabolism (map00680). The six carbon fixation pathways are: (1) reductive pentose phosphate cycle (Calvin cycle) in plants and cyanobacteria that perform oxygenic photosynthesis, (2) reductive citrate cycle in photosynthetic green sulfur bacteria and some chemolithoautotrophs, (3) 3-hydroxypropionate bi-cycle in photosynthetic green nonsulfur bacteria, two variants of 4-hydroxybutyrate pathways in Crenarchaeota called (4) hydroxypropionate-hydroxybutyrate cycle and (5) dicarboxylate-hydroxybutyrate cycle, and (6) reductive acetyl-CoA pathway in methanogenic bacteria.

[Pentose phosphate pathway (Pentose phosphate cycle) (module M00004, complete in this genome)]
1) beta-D-Glucose 6-phosphate => D-Glucono-1,5-lactone 6-phosphate. beta-D-Glucose 6-phosphate + NADP+ <=> D-Glucono-1,5-lactone 6-phosphate + NADPH + H+ (R02736, EC 1.1.1.363, 1.1.1.49). Catalysed by glucose-6-phosphate 1-dehydrogenase: zwf (EcWSU1_02777). Alternatively: beta-D-Glucose 6-phosphate + NAD+ <=> D-Glucono-1,5-lactone 6-phosphate + NADH + H+ (R10907, EC 1.1.1.363). Catalysed by glucose-6-phosphate 1-dehydrogenase: zwf.
2) D-Glucono-1,5-lactone 6-phosphate => 6-Phospho-D-gluconate. D-Glucono-1,5-lactone 6-phosphate + H2O <=> 6-Phospho-D-gluconate (R02035, EC 3.1.1.31). Catalysed by 6-phosphogluconolactonase: ykgB (EcWSU1_00448), pgl (EcWSU1_01309).
3) 6-Phospho-D-gluconate => D-Ribulose 5-phosphate. 6-Phospho-D-gluconate + NADP+ <=> D-Ribulose 5-phosphate + CO2 + NADPH + H+ (R01528, EC 1.1.1.44). Catalysed by 6-phosphogluconate dehydrogenase: gnd (EcWSU1_02956). Alternatively: 6-Phospho-D-gluconate + NAD+ <=> D-Ribulose 5-phosphate + CO2 + NADH + H+ (R10221, EC 1.1.1.343). Catalysed by 6-phosphogluconate dehydrogenase: gnd.
4) D-Ribulose 5-phosphate <=> D-Xylulose 5-phosphate (R01529, EC 5.1.3.1). Catalysed by ribulose-phosphate 3-epimerase: rpe (EcWSU1_04173), rpe (EcWSU1_A076).
5) From the product of step 3: D-Ribulose 5-phosphate <=> D-Ribose 5-phosphate. D-Ribose 5-phosphate <=> D-Ribulose 5-phosphate (R01056, EC 5.3.1.6). Catalysed by ribose 5-phosphate isomerase A: rpiA (EcWSU1_03711); ribose 5-phosphate isomerase B: rpiB (EcWSU1_00313), rpiB (EcWSU1_A071).
6) D-Ribose 5-phosphate + D-Xylulose 5-phosphate <=> Sedoheptulose 7-phosphate + D-Glyceraldehyde 3-phosphate. Sedoheptulose 7-phosphate + D-Glyceraldehyde 3-phosphate <=> D-Ribose 5-phosphate + D-Xylulose 5-phosphate (R01641, EC 2.2.1.1). Catalysed by transketolase: dxs (EcWSU1_03172), tktA (EcWSU1_03173), tktB (EcWSU1_03267), dxs (EcWSU1_03467), tktA (EcWSU1_03468), tktA (EcWSU1_03719).
7) Sedoheptulose 7-phosphate + D-Glyceraldehyde 3-phosphate <=> D-Erythrose 4-phosphate + D-Fructose 6-phosphate (R08575, EC 2.2.1.2). Catalysed by transaldolase: tal1 (EcWSU1_00631), tal2 (EcWSU1_03266).
8) D-Erythrose 4-phosphate + D-Xylulose 5-phosphate <=> D-Fructose 6-phosphate + D-Glyceraldehyde 3-phosphate. D-Fructose 6-phosphate + D-Glyceraldehyde 3-phosphate <=> D-Erythrose 4-phosphate + D-Xylulose 5-phosphate (R01067, EC 2.2.1.1). Catalysed by transketolase: dxs, tktA, tktB.
9) D-Fructose 6-phosphate <=> alpha-D-Glucose 6-phosphate. alpha-D-Glucose 6-phosphate <=> D-Fructose 6-phosphate (R13199, EC 5.3.1.9). Catalysed by glucose-6-phosphate isomerase: pgi (EcWSU1_00243); glucose-6-phosphate isomerase, archaeal: pgiA (EcWSU1_00648), EcWSU1_00649.
10) alpha-D-Glucose 6-phosphate <=> beta-D-Glucose 6-phosphate (R02739, EC 5.3.1.9). Catalysed by glucose-6-phosphate isomerase: pgi; glucose-6-phosphate isomerase, archaeal: pgiA, EcWSU1_00649.

[Glycolysis (Embden-Meyerhof pathway), glucose => pyruvate (module M00001, complete in this genome)]
1) alpha-D-Glucose => alpha-D-Glucose 6-phosphate. ATP + alpha-D-Glucose <=> ADP + alpha-D-Glucose 6-phosphate (R01786, EC 2.7.1.2). Catalysed by glucokinase: glk (EcWSU1_03226).
2) alpha-D-Glucose 6-phosphate <=> D-Fructose 6-phosphate. Reaction R13199 (pgi, pgiA, EcWSU1_00649), as in step 9 of module M00004.
3) D-Fructose 6-phosphate => D-Fructose 1,6-bisphosphate. ATP + D-Fructose 6-phosphate <=> ADP + D-Fructose 1,6-bisphosphate (R00756, EC 2.7.1.11). Catalysed by 6-phosphofructokinase 1: pfkA (EcWSU1_04446); 6-phosphofructokinase 2: pfkB (EcWSU1_01806).
4) D-Fructose 1,6-bisphosphate <=> Glycerone phosphate + D-Glyceraldehyde 3-phosphate (R01068, EC 4.1.2.13). Catalysed by fructose-bisphosphate aldolase, class II: fbaA (EcWSU1_00301), fbaA (EcWSU1_03716); fructose-bisphosphate aldolase, class I: fbaB (EcWSU1_03014).
5) Glycerone phosphate <=> D-Glyceraldehyde 3-phosphate. D-Glyceraldehyde 3-phosphate <=> Glycerone phosphate (R01015, EC 5.3.1.1). Catalysed by triosephosphate isomerase (TIM): tpiA (EcWSU1_04442).
6) D-Glyceraldehyde 3-phosphate <=> 3-Phospho-D-glyceroyl phosphate. D-Glyceraldehyde 3-phosphate + Orthophosphate + NAD+ <=> 3-Phospho-D-glyceroyl phosphate + NADH + H+ (R01061, EC 1.2.1.12). Catalysed by glyceraldehyde 3-phosphate dehydrogenase (phosphorylating): gapA (EcWSU1_01757), gapC (EcWSU1_02106), gap (EcWSU1_02705).
7) 3-Phospho-D-glyceroyl phosphate <=> 3-Phospho-D-glycerate. ATP + 3-Phospho-D-glycerate <=> ADP + 3-Phospho-D-glyceroyl phosphate (R01512, EC 2.7.2.3). Catalysed by phosphoglycerate kinase: pgk (EcWSU1_03717).
8) 3-Phospho-D-glycerate <=> 2-Phospho-D-glycerate. 2-Phospho-D-glycerate <=> 3-Phospho-D-glycerate (R01518, EC 5.4.2.11, 5.4.2.12). Catalysed by 2,3-bisphosphoglycerate-dependent phosphoglycerate mutase: gpmA (EcWSU1_01298); 2,3-bisphosphoglycerate-independent phosphoglycerate mutase: gpmI (EcWSU1_00127); 2,3-bisphosphoglycerate-dependent phosphoglycerate mutase: gpmB (EcWSU1_00617).
9) 2-Phospho-D-glycerate <=> Phosphoenolpyruvate. 2-Phospho-D-glycerate <=> Phosphoenolpyruvate + H2O (R00658, EC 4.2.1.11). Catalysed by enolase 1/2/3: eno (EcWSU1_03587).
10) Phosphoenolpyruvate => Pyruvate. ATP + Pyruvate <=> ADP + Phosphoenolpyruvate (R00200, EC 2.7.1.40). Catalysed by pyruvate kinase: pykF (EcWSU1_01868), pykA (EcWSU1_02779).

[Citrate cycle (TCA cycle, Krebs cycle) (module M00009, complete in this genome)]
1) Acetyl-CoA + Oxaloacetate <=> Citrate. Citrate + CoA <=> Acetyl-CoA + H2O + Oxaloacetate (R00351, EC 2.3.3.1). Catalysed by citrate synthase: gltA (EcWSU1_01268).
2) Citrate => Isocitrate. Citrate <=> cis-Aconitate + H2O (R01325, EC 4.2.1.3). Catalysed by aconitate hydratase: acnA (EcWSU1_02505); aconitate hydratase 2 / 2-methylisocitrate dehydratase: acnB (EcWSU1_00735). Then: Isocitrate <=> cis-Aconitate + H2O (R01900, EC 4.2.1.3). Catalysed by aconitate hydratase: acnA; aconitate hydratase 2 / 2-methylisocitrate dehydratase: acnB. Alternatively: Citrate <=> Isocitrate (R01324, EC 4.2.1.3). Catalysed by aconitate hydratase: acnA; aconitate hydratase 2 / 2-methylisocitrate dehydratase: acnB.
3) Isocitrate => 2-Oxoglutarate. Isocitrate + NADP+ <=> Oxalosuccinate + NADPH + H+ (R01899, EC 1.1.1.42). Catalysed by isocitrate dehydrogenase: icd (EcWSU1_01732). Then: Oxalosuccinate <=> 2-Oxoglutarate + CO2 (R00268, EC 1.1.1.42). Catalysed by isocitrate dehydrogenase: icd. Alternatively: Isocitrate + NADP+ <=> 2-Oxoglutarate + CO2 + NADPH + H+ (R00267, EC 1.1.1.42). Catalysed by isocitrate dehydrogenase: icd.
4) 2-Oxoglutarate + Enzyme N6-(lipoyl)lysine => [Dihydrolipoyllysine-residue succinyltransferase] S-succinyldihydrolipoyllysine. 2-Oxoglutarate + Thiamin diphosphate <=> 3-Carboxy-1-hydroxypropyl-ThPP + CO2 (R00621, EC 1.2.4.2). Catalysed by 2-oxoglutarate dehydrogenase E1 component: sucA (EcWSU1_01273). Then: 3-Carboxy-1-hydroxypropyl-ThPP + Enzyme N6-(lipoyl)lysine <=> [Dihydrolipoyllysine-residue succinyltransferase] S-succinyldihydrolipoyllysine + Thiamin diphosphate (R03316, EC 1.2.4.2). Catalysed by 2-oxoglutarate dehydrogenase E1 component: sucA. Alternatively: 2-Oxoglutarate + Enzyme N6-(lipoyl)lysine <=> [Dihydrolipoyllysine-residue succinyltransferase] S-succinyldihydrolipoyllysine + CO2 (R01700, EC 1.2.4.2). Catalysed by 2-oxoglutarate dehydrogenase E1 component: sucA.
5) [Dihydrolipoyllysine-residue succinyltransferase] S-succinyldihydrolipoyllysine => Succinyl-CoA + Enzyme N6-(dihydrolipoyl)lysine. Succinyl-CoA + Enzyme N6-(dihydrolipoyl)lysine <=> CoA + [Dihydrolipoyllysine-residue succinyltransferase] S-succinyldihydrolipoyllysine (R02570, EC 2.3.1.61). Catalysed by 2-oxoglutarate dehydrogenase E2 component (dihydrolipoamide succinyltransferase): sucB (EcWSU1_01274).
6) Enzyme N6-(dihydrolipoyl)lysine => Enzyme N6-(lipoyl)lysine. Enzyme N6-(dihydrolipoyl)lysine + NAD+ <=> Enzyme N6-(lipoyl)lysine + NADH + H+ (R07618, EC 1.8.1.4). Catalysed by dihydrolipoyl dehydrogenase: lpdA (EcWSU1_00732).
7) Succinyl-CoA <=> Succinate. ATP + Succinate + CoA <=> ADP + Orthophosphate + Succinyl-CoA (R00405, EC 6.2.1.5). Catalysed by succinyl-CoA synthetase alpha subunit: sucD (EcWSU1_01276); succinyl-CoA synthetase beta subunit: sucC (EcWSU1_01275).
8) Succinate <=> Fumarate. Quinone + Succinate <=> Hydroquinone + Fumarate (R02164, EC 1.3.5.1). Catalysed by succinate dehydrogenase flavoprotein subunit: sdhA (EcWSU1_01271); succinate dehydrogenase iron-sulfur subunit: sdhB (EcWSU1_01272); succinate dehydrogenase cytochrome b subunit: sdhC (EcWSU1_01269); succinate dehydrogenase membrane anchor subunit: sdhD (EcWSU1_01270); succinate dehydrogenase flavoprotein subunit: frdA (EcWSU1_00359); succinate dehydrogenase iron-sulfur subunit: frdB (EcWSU1_00358); succinate dehydrogenase subunit C: frdC (EcWSU1_00357); succinate dehydrogenase subunit D: frdD (EcWSU1_00356).
9) Fumarate <=> (S)-Malate. (S)-Malate <=> Fumarate + H2O (R01082, EC 4.2.1.2). Catalysed by fumarate hydratase, class I: fumA (EcWSU1_01939), fumB (EcWSU1_02911); fumarate hydratase, class II: fumC (EcWSU1_01940).
10) (S)-Malate => Oxaloacetate. (S)-Malate + NAD+ <=> Oxaloacetate + NADH + H+ (R00342, EC 1.1.1.37). Catalysed by malate dehydrogenase: mdh (EcWSU1_04040). Alternatively: (S)-Malate + Quinone <=> Oxaloacetate + Hydroquinone (R00361, EC 1.1.5.4). Catalysed by malate dehydrogenase (quinone): mqo (EcWSU1_03109).

[Glyoxylate cycle (module M00012, complete in this genome)]
1) Acetyl-CoA + Oxaloacetate <=> Citrate. Reaction R00351 (gltA), as in step 1 of module M00009.
2) Citrate => cis-Aconitate. Reaction R01325 (acnA, acnB), as in step 2 of module M00009.
3) cis-Aconitate => Isocitrate. Reaction R01900 (acnA, acnB), as in step 2 of module M00009.
4) Isocitrate => Glyoxylate. Isocitrate <=> Succinate + Glyoxylate (R00479, EC 4.1.3.1). Catalysed by isocitrate/methylisocitrate lyase: aceA (EcWSU1_00234).
5) Acetyl-CoA + Glyoxylate <=> (S)-Malate. (S)-Malate + CoA <=> Acetyl-CoA + H2O + Glyoxylate (R00472, EC 2.3.3.9). Catalysed by malate synthase: aceB (EcWSU1_00233).
6) (S)-Malate <=> Oxaloacetate. Reaction R00342 (mdh), as in step 10 of module M00009.

[Entner-Doudoroff pathway, glucose-6P => glyceraldehyde-3P + pyruvate (module M00008, complete in this genome)]
1) beta-D-Glucose 6-phosphate => D-Glucono-1,5-lactone 6-phosphate. Reaction R02736 (zwf), as in step 1 of module M00004.
2) D-Glucono-1,5-lactone 6-phosphate => 6-Phospho-D-gluconate. Reaction R02035 (ykgB, pgl), as in step 2 of module M00004.
3) 6-Phospho-D-gluconate => 2-Dehydro-3-deoxy-6-phospho-D-gluconate. 6-Phospho-D-gluconate <=> 2-Dehydro-3-deoxy-6-phospho-D-gluconate + H2O (R02036, EC 4.2.1.12). Catalysed by phosphogluconate dehydratase: edd (EcWSU1_02776).
4) 2-Dehydro-3-deoxy-6-phospho-D-gluconate <=> D-Glyceraldehyde 3-phosphate + Pyruvate (R05605, EC 4.1.2.14). Catalysed by 2-dehydro-3-deoxyphosphogluconate aldolase / (4S)-4-hydroxy-2-oxoglutarate aldolase: eda (EcWSU1_02775).

[Glycine cleavage system (module M00621, complete in this genome)]
1) Glycine + Lipoylprotein <=> [Protein]-S8-aminomethyldihydrolipoyllysine + CO2 (R03425, EC 1.4.4.2). Catalysed by glycine cleavage system P protein (glycine dehydrogenase): gcvP (EcWSU1_03702).
2) [Protein]-S8-aminomethyldihydrolipoyllysine + Tetrahydrofolate <=> Dihydrolipoylprotein + 5,10-Methylenetetrahydrofolate + Ammonia (R04125, EC 2.1.2.10). Catalysed by glycine cleavage system T protein (aminomethyltransferase): gcvT (EcWSU1_03704).
3) Dihydrolipoylprotein => Lipoylprotein. Dihydrolipoylprotein + NAD+ <=> Lipoylprotein + NADH + H+ (R03815, EC 1.8.1.4). Catalysed by dihydrolipoyl dehydrogenase: lpdA.
4) From the substrate of step 2: Glycine + Tetrahydrofolate => Ammonia + 5,10-Methylenetetrahydrofolate. Glycine + Tetrahydrofolate + NAD+ <=> 5,10-Methylenetetrahydrofolate + Ammonia + CO2 + NADH + H+ (R01221, EC 1.4.1.27). Catalysed by glycine cleavage system P protein (glycine dehydrogenase): gcvP; dihydrolipoyl dehydrogenase: lpdA; glycine cleavage system T protein (aminomethyltransferase): gcvT; glycine cleavage system H protein: gcvH (EcWSU1_03703).

[Serine biosynthesis, glycerate-3P => serine (module M00020, complete in this genome)]
1) 3-Phospho-D-glycerate => 3-Phosphonooxypyruvate. 3-Phospho-D-glycerate + NAD+ <=> 3-Phosphonooxypyruvate + NADH + H+ (R01513, EC 1.1.1.95). Catalysed by D-3-phosphoglycerate dehydrogenase / 2-oxoglutarate reductase: serA (EcWSU1_03710), serA (EcWSU1_04296).
2) 3-Phosphonooxypyruvate => O-Phospho-L-serine. O-Phospho-L-serine + 2-Oxoglutarate <=> 3-Phosphonooxypyruvate + L-Glutamate (R04173, EC 2.6.1.52). Catalysed by phosphoserine aminotransferase: serC (EcWSU1_01493).
3) O-Phospho-L-serine => L-Serine. O-Phospho-L-serine + H2O <=> L-Serine + Orthophosphate (R00582, EC 3.1.3.3). Catalysed by phosphoserine phosphatase: serB (EcWSU1_00607).

[Pyruvate oxidation, pyruvate => acetyl-CoA (module M00307, complete in this genome)]
1) Pyruvate + Thiamin diphosphate => 2-(alpha-Hydroxyethyl)thiamine diphosphate. Pyruvate + Thiamin diphosphate <=> 2-(alpha-Hydroxyethyl)thiamine diphosphate + CO2 (R00014, EC 1.2.4.1). Catalysed by pyruvate dehydrogenase E1 component: aceE (EcWSU1_00730).
2) 2-(alpha-Hydroxyethyl)thiamine diphosphate + Enzyme N6-(lipoyl)lysine <=> [Dihydrolipoyllysine-residue acetyltransferase] S-acetyldihydrolipoyllysine + Thiamin diphosphate (R03270, EC 1.2.4.1). Catalysed by pyruvate dehydrogenase E1 component: aceE.
3) [Dihydrolipoyllysine-residue acetyltransferase] S-acetyldihydrolipoyllysine => Acetyl-CoA + Enzyme N6-(dihydrolipoyl)lysine. Acetyl-CoA + Enzyme N6-(dihydrolipoyl)lysine <=> CoA + [Dihydrolipoyllysine-residue acetyltransferase] S-acetyldihydrolipoyllysine (R02569, EC 2.3.1.12). Catalysed by pyruvate dehydrogenase E2 component (dihydrolipoyllysine-residue acetyltransferase): aceF (EcWSU1_00731).
Alternative to steps 1-3: Pyruvate => Acetyl-CoA. Pyruvate + CoA + NAD+ <=> Acetyl-CoA + CO2 + NADH + H+ (R00209, EC 1.2.1.104). Catalysed by pyruvate dehydrogenase E1 component: aceE; dihydrolipoyl dehydrogenase: lpdA; pyruvate dehydrogenase E2 component (dihydrolipoyllysine-residue acetyltransferase): aceF. Alternatively: 2 Reduced ferredoxin + Acetyl-CoA + CO2 + 2 H+ <=> 2 Oxidized ferredoxin + Pyruvate + CoA (R01196, EC 1.2.7.1). Catalysed by pyruvate-ferredoxin/flavodoxin oxidoreductase: ydbK (EcWSU1_02410). Alternatively: Pyruvate + CoA + Oxidized flavodoxin <=> Acetyl-CoA + CO2 + Reduced flavodoxin (R10866, EC 1.2.8.1). Catalysed by pyruvate-ferredoxin/flavodoxin oxidoreductase: ydbK.
4) Enzyme N6-(dihydrolipoyl)lysine => Enzyme N6-(lipoyl)lysine. Reaction R07618 (lpdA), as in step 6 of module M00009.

[Cysteine biosynthesis, serine => cysteine (module M00021, complete in this genome)]
1) L-Serine => O-Acetyl-L-serine. L-Serine + Acetyl-CoA <=> O-Acetyl-L-serine + CoA (R00586, EC 2.3.1.30). Catalysed by serine O-acetyltransferase: cysE (EcWSU1_00132).
2) O-Acetyl-L-serine + Hydrogen sulfide => L-Cysteine. O-Acetyl-L-serine + Hydrogen sulfide <=> L-Cysteine + Acetate (R00897, EC 2.5.1.47). Catalysed by cysteine synthase: cysM (EcWSU1_00971), cysK (EcWSU1_03249).

[Phosphate acetyltransferase-acetate kinase pathway, acetyl-CoA => acetate (module M00579, complete in this genome)]
1) Acetyl-CoA <=> Acetyl phosphate. Acetyl-CoA + Orthophosphate <=> CoA + Acetyl phosphate (R00230, EC 2.3.1.8). Catalysed by phosphate acetyltransferase: pta (EcWSU1_03171).
2) Acetyl phosphate <=> Acetate. ATP + Acetate <=> ADP + Acetyl phosphate (R00315, EC 2.7.2.1). Catalysed by acetate kinase: ackA (EcWSU1_03170).

[Reductive pentose phosphate cycle (Calvin cycle) (module M00165, partly present)]
1) CO2 + D-Ribulose 1,5-bisphosphate => 3-Phospho-D-glycerate. Reaction R00024. No gene is listed for this step.
2) 3-Phospho-D-glycerate <=> 3-Phospho-D-glyceroyl phosphate. Reaction R01512 (pgk), as in step 7 of module M00001.
3) 3-Phospho-D-glyceroyl phosphate <=> D-Glyceraldehyde 3-phosphate. Reaction R01061 (gapA, gapC, gap), as in step 6 of module M00001.
4) D-Glyceraldehyde 3-phosphate <=> Glycerone phosphate. Reaction R01015 (tpiA), as in step 5 of module M00001.
5) D-Glyceraldehyde 3-phosphate + Glycerone phosphate <=> D-Fructose 1,6-bisphosphate. Reaction R01068 (fbaA, fbaB), as in step 4 of module M00001.
6) D-Fructose 1,6-bisphosphate => D-Fructose 6-phosphate. D-Fructose 1,6-bisphosphate + H2O <=> D-Fructose 6-phosphate + Orthophosphate (R00762, EC 3.1.3.11). Catalysed by fructose-1,6-bisphosphatase II: glpX (EcWSU1_04438); fructose-1,6-bisphosphatase I: fbp (EcWSU1_00435).
7) D-Fructose 6-phosphate + D-Glyceraldehyde 3-phosphate <=> D-Erythrose 4-phosphate + D-Xylulose 5-phosphate. Reaction R01067 (dxs, tktA, tktB), as in step 8 of module M00004.
8) D-Erythrose 4-phosphate + Glycerone phosphate => Sedoheptulose 1,7-bisphosphate. Sedoheptulose 1,7-bisphosphate <=> Glycerone phosphate + D-Erythrose 4-phosphate (R01829, EC 4.1.2.13). Catalysed by fructose-bisphosphate aldolase, class II: fbaA; fructose-bisphosphate aldolase, class I: fbaB.
9) From the product of step 7: D-Erythrose 4-phosphate + D-Fructose 6-phosphate <=> Sedoheptulose 7-phosphate + D-Glyceraldehyde 3-phosphate. Reaction R08575 (tal1, tal2), as in step 7 of module M00004.
10) From the product of step 8: Sedoheptulose 1,7-bisphosphate => Sedoheptulose 7-phosphate. Reaction R01845. No gene is listed for this step.
11) Sedoheptulose 7-phosphate + D-Glyceraldehyde 3-phosphate <=> D-Ribose 5-phosphate + D-Xylulose 5-phosphate. Reaction R01641 (dxs, tktA, tktB), as in step 6 of module M00004.
12) D-Ribose 5-phosphate <=> D-Ribulose 5-phosphate. Reaction R01056 (rpiA, rpiB), as in step 5 of module M00004.
13) From the product of step 11: D-Xylulose 5-phosphate <=> D-Ribulose 5-phosphate. Reaction R01529 (rpe), as in step 4 of module M00004.
14) D-Ribulose 5-phosphate => D-Ribulose 1,5-bisphosphate. Reaction R01523. No gene is listed for this step.

[C4-dicarboxylic acid cycle, phosphoenolpyruvate carboxykinase type (module M00170, partly present)]
1) Phosphoenolpyruvate => Oxaloacetate. Orthophosphate + Oxaloacetate <=> H2O + Phosphoenolpyruvate + CO2 (R00345, EC 4.1.1.31). Catalysed by phosphoenolpyruvate carboxylase: ppc (EcWSU1_04416).
2) Oxaloacetate <=> L-Aspartate. Reaction R00355. No gene is listed for this step.
3) L-Aspartate <=> Oxaloacetate. Reaction R00355. No gene is listed for this step.
4) Oxaloacetate => Phosphoenolpyruvate. ATP + Oxaloacetate <=> ADP + Phosphoenolpyruvate + CO2 (R00341, EC 4.1.1.49). Catalysed by phosphoenolpyruvate carboxykinase (ATP): pckA (EcWSU1_04189).

[Further reactions]
Acetyl-CoA => Malonyl-CoA. ATP + Acetyl-CoA + HCO3- <=> ADP + Orthophosphate + Malonyl-CoA (R00742, EC 6.4.1.2). Catalysed by acetyl-CoA carboxylase, biotin carboxylase subunit: accC (EcWSU1_04064); acetyl-CoA carboxylase carboxyl transferase subunit alpha: accA (EcWSU1_00797); acetyl-CoA carboxylase carboxyl transferase subunit beta: accD (EcWSU1_03195); acetyl-CoA carboxylase biotin carboxyl carrier protein: accB (EcWSU1_04063).
3-Hydroxypropionyl-CoA => Propenoyl-CoA. 3-Hydroxypropionyl-CoA <=> Propenoyl-CoA + H2O (R03045, EC 4.2.1.17). Catalysed by 3-hydroxyacyl-CoA dehydrogenase / enoyl-CoA hydratase / 3-hydroxybutyryl-CoA epimerase: fadJ (EcWSU1_03213); 3-hydroxyacyl-CoA dehydrogenase / enoyl-CoA hydratase / 3-hydroxybutyryl-CoA epimerase / enoyl-CoA isomerase: fadB (EcWSU1_04336).
Crotonoyl-CoA <=> (S)-3-Hydroxybutanoyl-CoA. (S)-3-Hydroxybutanoyl-CoA <=> Crotonoyl-CoA + H2O (R03026, EC 4.2.1.17). Catalysed by 3-hydroxyacyl-CoA dehydrogenase / enoyl-CoA hydratase / 3-hydroxybutyryl-CoA epimerase: fadJ; 3-hydroxyacyl-CoA dehydrogenase / enoyl-CoA hydratase / 3-hydroxybutyryl-CoA epimerase / enoyl-CoA isomerase: fadB.
(S)-3-Hydroxybutanoyl-CoA <=> Acetoacetyl-CoA. (S)-3-Hydroxybutanoyl-CoA + NAD+ <=> Acetoacetyl-CoA + NADH + H+ (R01975, EC 1.1.1.35). Catalysed by 3-hydroxyacyl-CoA dehydrogenase / enoyl-CoA hydratase / 3-hydroxybutyryl-CoA epimerase: fadJ; 3-hydroxyacyl-CoA dehydrogenase / enoyl-CoA hydratase / 3-hydroxybutyryl-CoA epimerase / enoyl-CoA isomerase: fadB.
Acetoacetyl-CoA <=> Acetyl-CoA. 2 Acetyl-CoA <=> CoA + Acetoacetyl-CoA (R00238, EC 2.3.1.9). Catalysed by acetyl-CoA C-acetyltransferase: atoB (EcWSU1_01825), yqeF (EcWSU1_03658).
Hydrogen peroxide => Oxygen. 2 Hydrogen peroxide <=> Oxygen + 2 H2O (R00009, EC 1.11.1.6). Catalysed by catalase: srpA (EcWSU1_01131), katE (EcWSU1_01796).
Glycine => L-Serine. 5,10-Methylenetetrahydrofolate + Glycine + H2O <=> Tetrahydrofolate + L-Serine (R00945, EC 2.1.2.1). Catalysed by glycine hydroxymethyltransferase: glyA1 (EcWSU1_03358).
(S)-Malate <=> Pyruvate. (S)-Malate + NAD+ <=> Pyruvate + CO2 + NADH + H+ (R00214, EC 1.1.1.38). Catalysed by malate dehydrogenase (oxaloacetate-decarboxylating): maeA (EcWSU1_02307).
Acetate => Acetyl-CoA. ATP + Acetate + CoA <=> AMP + Diphosphate + Acetyl-CoA (R00235, EC 6.2.1.1). Catalysed by acetyl-CoA synthetase: acs (EcWSU1_00294).
CO2 => Formate. CO2 + Hydrogen <=> Formate (R12754, EC 1.17.98.5). Catalysed by formate dehydrogenase (hydrogenase) / hydrogen-dependent carbon dioxide reductase: fdhF (EcWSU1_00297), fdhF (EcWSU1_00298), fdhF (EcWSU1_01854).
10-Formyltetrahydrofolate => 5,10-Methenyltetrahydrofolate. 5,10-Methenyltetrahydrofolate + H2O <=> 10-Formyltetrahydrofolate + H+ (R01655, EC 3.5.4.9). Catalysed by methylenetetrahydrofolate dehydrogenase (NADP+) / methenyltetrahydrofolate cyclohydrolase: folD (EcWSU1_01042).
5,10-Methenyltetrahydrofolate => 5,10-Methylenetetrahydrofolate. 5,10-Methylenetetrahydrofolate + NADP+ <=> 5,10-Methenyltetrahydrofolate + NADPH (R01220, EC 1.5.1.5). Catalysed by methylenetetrahydrofolate dehydrogenase (NADP+) / methenyltetrahydrofolate cyclohydrolase: folD.
5,10-Methylenetetrahydrofolate => 5-Methyltetrahydrofolate. 5-Methyltetrahydrofolate + NAD+ <=> 5,10-Methylenetetrahydrofolate + NADH + H+ (R07168, EC 1.5.1.54). Catalysed by methylenetetrahydrofolate reductase (NADH): metF (EcWSU1_04421).
3-Oxopropanoate => Acetyl-CoA. 3-Oxopropanoate + CoA + NAD+ <=> Acetyl-CoA + CO2 + NADH + H+ (R00705, EC 1.2.1.18, 1.2.1.27). Catalysed by malonate-semialdehyde dehydrogenase (acetylating) / methylmalonate-semialdehyde dehydrogenase: iolA1 (EcWSU1_03317).
3-Oxopropanoate => Acetyl-CoA. 3-Oxopropanoate + CoA + NADP+ <=> Acetyl-CoA + CO2 + NADPH + H+ (R00706, EC 1.2.1.18). Catalysed by malonate-semialdehyde dehydrogenase (acetylating) / methylmalonate-semialdehyde dehydrogenase: iolA1.
2-Dehydro-3-deoxy-D-gluconate => 2-Dehydro-3-deoxy-6-phospho-D-gluconate. ATP + 2-Dehydro-3-deoxy-D-gluconate <=> ADP + 2-Dehydro-3-deoxy-6-phospho-D-gluconate (R01541, EC 2.7.1.45). Catalysed by 2-dehydro-3-deoxygluconokinase: kdgK (EcWSU1_00186), kdgK (EcWSU1_04316).
D-arabino-Hex-3-ulose 6-phosphate <=> D-Fructose 6-phosphate (R05339, EC 5.3.1.27). Catalysed by 6-phospho-3-hexuloisomerase: hxlB (EcWSU1_A067), hxlB (EcWSU1_A079).
(S)-Malate <=> Pyruvate + CO2. (S)-Malate + NADP+ <=> Pyruvate + CO2 + NADPH + H+ (R00216, EC 1.1.1.40). Catalysed by malate dehydrogenase (oxaloacetate-decarboxylating)(NADP+): maeB (EcWSU1_03265).
D-Ribose 5-phosphate <=> 5-Phospho-alpha-D-ribose 1-diphosphate. ATP + D-Ribose 5-phosphate <=> AMP + 5-Phospho-alpha-D-ribose 1-diphosphate (R01049, EC 2.7.6.1). Catalysed by ribose-phosphate pyrophosphokinase: prs (EcWSU1_02642).
(Z)-But-2-ene-1,2,3-tricarboxylate <=> (2S,3R)-3-Hydroxybutane-1,2,3-tricarboxylate. (2S,3R)-3-Hydroxybutane-1,2,3-tricarboxylate <=> (Z)-But-2-ene-1,2,3-tricarboxylate + H2O (R04425, EC 4.2.1.99). Catalysed by aconitate hydratase 2 / 2-methylisocitrate dehydratase: acnB; aconitate hydratase A / 2-methylisocitrate dehydratase: acnA.
Succinate semialdehyde <=> 4-Hydroxybutanoic acid. 4-Hydroxybutanoic acid + NAD+ <=> Succinate semialdehyde + NADH + H+ (R01644, EC 1.1.1.61). Catalysed by 4-hydroxybutyrate dehydrogenase / sulfolactaldehyde 3-reductase: yihU (EcWSU1_04480).
(S)-3-Hydroxybutanoyl-CoA <=> Acetoacetyl-CoA. (S)-3-Hydroxybutanoyl-CoA + NADP+ <=> Acetoacetyl-CoA + NADPH + H+ (R01976, EC 1.1.1.157). Catalysed by 3-hydroxybutyryl-CoA dehydrogenase: paaH (EcWSU1_02060).
2-Oxoglutarate => Succinyl-CoA. 2-Oxoglutarate + CoA + NAD+ <=> Succinyl-CoA + CO2 + NADH + H+ (R08549, EC 1.2.1.105). Catalysed by 2-oxoglutarate dehydrogenase E1 component: sucA; dihydrolipoyl dehydrogenase: lpdA; 2-oxoglutarate dehydrogenase E2 component (dihydrolipoamide succinyltransferase): sucB.
alpha-D-Glucose 6-phosphate <=> beta-D-Fructose 6-phosphate (R02740, EC 5.3.1.9). Catalysed by glucose-6-phosphate isomerase: pgi; glucose-6-phosphate isomerase, archaeal: pgiA, EcWSU1_00649.
L-Serine => Ammonia + Pyruvate. L-Serine <=> Pyruvate + Ammonia (R00220, EC 4.3.1.17, 4.3.1.19). Catalysed by L-serine dehydratase: sdaA (EcWSU1_02738), sdaB (EcWSU1_03606); threonine dehydratase: tdcB (EcWSU1_03929), ilvA (EcWSU1_04396).
Ammonia => Carbamoyl phosphate. ATP + Ammonia + HCO3- <=> ADP + Carbamoyl phosphate + H2O (R00150, EC 2.7.2.2). Catalysed by carbamate kinase: arcC (EcWSU1_00472), yahI (EcWSU1_03473).
Formate => CO2. Formate + NAD+ <=> H+ + CO2 + NADH (R00519, EC 1.17.1.9). Catalysed by formate dehydrogenase major subunit: fdoG (EcWSU1_04468), fdoG (EcWSU1_04469); formate dehydrogenase iron-sulfur subunit: fdoH (EcWSU1_04470); formate dehydrogenase subunit gamma: fdoI (EcWSU1_04471).
D-Gluconic acid => 6-Phospho-D-gluconate. ATP + D-Gluconic acid <=> ADP + 6-Phospho-D-gluconate (R01737, EC 2.7.1.12). Catalysed by gluconokinase: gntK (EcWSU1_04218).
Formaldehyde => Formate. S-Formylglutathione + H2O <=> Formate + Glutathione (R00527, EC 3.1.2.12). Catalysed by S-formylglutathione hydrolase: yeiG (EcWSU1_03069).
Formaldehyde => Formate. S-(Hydroxymethyl)glutathione + NAD+ <=> S-Formylglutathione + NADH + H+ (R06983, EC 1.1.1.284). Catalysed by S-(hydroxymethyl)glutathione dehydrogenase / alcohol dehydrogenase: frmA (EcWSU1_02119).

[Modules complete in this genome]
Serine biosynthesis, glycerate-3P => serine (M00020)
Cysteine biosynthesis, serine => cysteine (M00021)
Citrate cycle, first carbon oxidation, oxaloacetate => 2-oxoglutarate (M00010)
Citrate cycle, second carbon oxidation, 2-oxoglutarate => oxaloacetate (M00011)
Glyoxylate cycle (M00012)
Glycolysis, core module involving three-carbon compounds (M00002)
Pentose phosphate pathway (Pentose phosphate cycle) (M00004)
PRPP biosynthesis, ribose-5P => PRPP (M00005)
Pentose phosphate pathway, oxidative phase, glucose-6P => ribulose-5P (M00006)
Glycolysis (Embden-Meyerhof pathway), glucose => pyruvate (M00001)
Pentose phosphate pathway, non-oxidative phase, fructose-6P => ribose-5P (M00007)
Entner-Doudoroff pathway, glucose-6P => glyceraldehyde-3P + pyruvate (M00008)
Citrate cycle (TCA cycle, Krebs cycle) (M00009)
Glycine cleavage system (M00621)
Phosphate acetyltransferase-acetate kinase pathway, acetyl-CoA => acetate (M00579)
CAM (Crassulacean acid metabolism), dark (M00168)
Pyruvate oxidation, pyruvate => acetyl-CoA (M00307)
